Phospholipid Biosynthesis CL(15:0cycw5/16:0/16:1(9Z)/15:0cycw5) (SMP0121435, PW122743)

Organism: Pseudomonas aeruginosa
Category: Metabolite Pathway / Metabolic
Propagated by homology from SMP0001123

Summary:
Phospholipids are membrane components in P. aeruginosa. All phospholipids contain sn-glycerol-3-phosphate esterified with fatty acids at the sn-1 and sn-2 positions. The reaction starts from a glycerone phosphate (dihydroxyacetone phosphate) produced in glycolysis. The glycerone phosphate is transformed into an sn-glycerol 3-phosphate (glycerol 3 phosphate) by NADPH-driven glycerol-3-phosphate dehydrogenase. sn-Glycerol 3-phosphate is transformed to a 1-acyl-sn-glycerol 3-phosphate (lysophosphatidic acid). This can be achieved by an sn-glycerol-3-phosphate acyltransferase that interacts either with a long-chain acyl-CoA or with an acyl-[acp]. The 1-acyl-sn-glycerol 3-phosphate is transformed into a 1,2-diacyl-sn-glycerol 3-phosphate (phosphatidic acid) through a 1-acylglycerol-3-phosphate O-acyltransferase. This compound is then converted into a CPD-diacylglycerol through a CTP phosphatidate cytididyltransferase. CPD-diacylglycerol can be transformed either into an L-1-phosphatidylserine or an L-1-phosphatidylglycerol-phosphate through a phosphatidylserine synthase or a phosphatidylglycerophosphate synthase, respectively. The L-1-phosphatidylserine transforms into L-1-phosphatidylethanolamine through a phosphatidylserine decarboxylase. On the other hand, L-1-phosphatidylglycerol-phosphate gets transformed into an L-1-phosphatidyl-glycerol through a phosphatidylglycerophosphatase. These 2 products combine to produce a cardiolipin and an ethanolamine. The L-1 phosphatidyl-glycerol can also interact with cardiolipin synthase resulting in a glycerol and a cardiolipin.

Reactions:
1. Dihydroxyacetone phosphate + Hydrogen Ion + NADPH => NADP + Glycerol 3-phosphate; catalysed by glycerol-3-phosphate dehydrogenase (aerobic); EC 1.1.1.94
2. Glycerol 3-phosphate + 9,10-Methylenetetradecanoyl-CoA => Coenzyme A + LPA(15:0cycw5/0:0); catalysed by Glycerol-3-phosphate acyltransferase (plsB)
3. LPA(15:0cycw5/0:0) + acyl-[acp] => a holo-[acyl-carrier protein] + PA(15:0cycw5/16:0); EC 2.3.1.51
4. Cytidine triphosphate + Hydrogen Ion + PA(15:0cycw5/16:0) => CDP-DG(15:0cycw5/16:0) + Pyrophosphate
5. CDP-DG(15:0cycw5/16:0) + L-Serine => Cytidine monophosphate + Hydrogen Ion + PS(15:0cycw5/16:0)
6. Hydrogen Ion + PS(15:0cycw5/16:0) => Carbon dioxide + PE(15:0cycw5/16:0); catalysed by Phosphatidylserine decarboxylase proenzyme (psd)
7. LPA(15:0cycw5/0:0) + Palmityl-CoA => Coenzyme A + PA(15:0cycw5/16:0)
8. acyl-[acp] + Glycerol 3-phosphate => a holo-[acyl-carrier protein] + LPA(15:0cycw5/0:0); catalysed by Glycerol-3-phosphate acyltransferase (plsB); EC 2.3.1.15
9. Glycerol 3-phosphate + CDP-DG(16:1(9Z)/15:0cycw5) => Cytidine monophosphate + PGP(16:1(9Z)/15:0cycw5) + Hydrogen Ion; EC 2.7.8.5
10. Water + PGP(16:1(9Z)/15:0cycw5) => PG(16:1(9Z)/15:0cycw5) + Phosphate; catalysed by phosphatidylglycerophosphatase
11. PG(16:1(9Z)/15:0cycw5) + PE(15:0cycw5/16:0) => Ethanolamine + CL(15:0cycw5/16:0/16:1(9Z)/15:0cycw5)
12. PG(16:1(9Z)/15:0cycw5) + PG(15:0cycw5/16:0) => Glycerol + CL(15:0cycw5/16:0/16:1(9Z)/15:0cycw5); catalysed by cardiolipin synthase (clsA); EC 2.7.8.-

Linked pathways:
Glycolysis and Pyruvate Dehydrogenase (SMP0000807) via Dihydroxyacetone phosphate

Proteins:
Cardiolipin synthase A (clsA, B7V5T6); acyl-[acp]; Phosphatidylserine decarboxylase proenzyme (psd, A6VD70); Glycerol-3-phosphate acyltransferase (plsB, B7V2U0)

Metabolites:
9,10-Methylenetetradecanoyl-CoA; CDP-DG(15:0cycw5/16:0); CDP-DG(16:1(9Z)/15:0cycw5); CL(15:0cycw5/16:0/16:1(9Z)/15:0cycw5); Carbon dioxide; Coenzyme A; Cytidine monophosphate; Cytidine triphosphate; Dihydroxyacetone phosphate; Ethanolamine; Glycerol; Glycerol 3-phosphate; Hydrogen Ion; L-Serine; LPA(15:0cycw5/0:0); NADP; NADPH; PA(15:0cycw5/16:0); PE(15:0cycw5/16:0); PG(15:0cycw5/16:0); PG(16:1(9Z)/15:0cycw5); PGP(16:1(9Z)/15:0cycw5); PS(15:0cycw5/16:0); Palmityl-CoA; Phosphate; Pyrophosphate; Water; a holo-[acyl-carrier protein]

References:
PMID 17038190, PMID 28767643, PMID 8654980, PMID 10984043, PMID 19047519